A KEGG organism pathway
Organism: Ralstonia pseudosolanacearum FQY_4 (Prokaryotes > Bacteria > Betaproteobacteria > Ralstonia)
The steps and any description are KEGG's general ones. This genome's genes are matched to them by orthology.

## Reaction sequence 1
1) D-Glucose 1-phosphate => dTDP-glucose. dTTP + D-Glucose 1-phosphate <=> Diphosphate + dTDP-glucose (R02328, EC 2.7.7.24). Catalysed by glucose-1-phosphate thymidylyltransferase: F504_698.
2) dTDP-glucose => dTDP-4-oxo-6-deoxy-D-glucose. dTDP-glucose <=> dTDP-4-oxo-6-deoxy-D-glucose + H2O (R06513, EC 4.2.1.46). Catalysed by dTDP-glucose 4,6-dehydratase: F504_696.
3) dTDP-4-oxo-6-deoxy-D-glucose <=> dTDP-4-dehydro-beta-L-rhamnose (R06514, EC 5.1.3.13). Catalysed by dTDP-4-dehydrorhamnose 3,5-epimerase: F504_699.
4) dTDP-4-dehydro-beta-L-rhamnose => dTDP-L-rhamnose. dTDP-L-rhamnose + NADP+ <=> dTDP-4-dehydro-beta-L-rhamnose + NADPH + H+ (R02777, EC 1.1.1.133). Catalysed by dTDP-4-dehydrorhamnose reductase: F504_697, F504_3174.

## Further reactions
D-Glucose 1-phosphate <=> D-Glucose 6-phosphate (R08639, EC 5.4.2.2). Catalysed by phosphomannomutase / phosphoglucomutase: F504_707.
1D-myo-Inositol 3-phosphate => myo-Inositol. 1D-myo-Inositol 3-phosphate + H2O <=> myo-Inositol + Orthophosphate (R01187, EC 3.1.3.25). Catalysed by myo-inositol-1(or 4)-monophosphatase: F504_1187.
myo-Inositol => 2,4,6/3,5-Pentahydroxycyclohexanone. myo-Inositol + NAD+ <=> 2,4,6/3,5-Pentahydroxycyclohexanone + NADH + H+ (R01183, EC 1.1.1.18). Catalysed by myo-inositol 2-dehydrogenase / D-chiro-inositol 1-dehydrogenase: F504_1274.
D-Glucose => D-Glucose 6-phosphate. ATP + D-Glucose <=> ADP + D-Glucose 6-phosphate (R00299, EC 2.7.1.2). Catalysed by glucokinase: F504_5026.

## Compounds on the reference map, across all species
D-Glucose; D-Glucose 6-phosphate; D-Glucose 1-phosphate; myo-Inositol; Streptomycin; dTDP-4-dehydro-beta-L-rhamnose; 2,4,6/3,5-Pentahydroxycyclohexanone; dTDP-glucose; Streptidine 6-phosphate; Streptomycin 6-phosphate; 1-Amino-1-deoxy-scyllo-inositol; Dihydrostreptomycin 6-phosphate; 1-Amino-1-deoxy-scyllo-inositol 4-phosphate; 1-Guanidino-1-deoxy-scyllo-inositol 4-phosphate; 1D-1-Guanidino-3-amino-1,3-dideoxy-scyllo-inositol; dTDP-L-rhamnose; dTDP-L-dihydrostreptose; 1D-myo-Inositol 3-phosphate; 1-Guanidino-1-deoxy-scyllo-inositol; 1D-1-Guanidino-1-deoxy-3-dehydro-scyllo-inositol; O-(1->4)-alpha-L-Dihydrostreptosyl-streptidine 6-phosphate; NDP-N-methyl-L-glucosamine; N1-Amidinostreptamine 6-phosphate; dTDP-4-oxo-6-deoxy-D-glucose

Name of this pathway: Streptomycin biosynthesis - Ralstonia pseudosolanacearum FQY_4
KEGG pathway rse00521
Class: Metabolism > Biosynthesis of other secondary metabolites

Streptomycin is an aminocyclitol-aminoglycoside antibiotic produced by Streptomyces griseus. Streptomycin consists of aminocyclitol (streptidine), 6-deoxyhexose (streptose), and N-methyl-L-glucosamine moieties, which are formed by independent biosynthetic pathways. All of the moieties are derived from D-glucose. The streptidine moiety is synthesized via myo-inositol, which is then oxidized at C-1 and transaminated to give scyllo-inosamine. After phosphorylation, the compound is transamidinated by arginine. The same procedure is repeated at the C-3 position. The streptose moiety is made from D-glucose via a dTDP-glucose pathway. The exact biosynthetic route for the N-methyl-L-glucosamine moiety is unknown, though the biosynthetic gene cluster have been proposed.

## Modules complete in this genome
dTDP-L-Rha biosynthesis, Glc-1P => dTDP-L-Rha (M00793)

## Related pathways
Polyketide sugar unit biosynthesis
